Tyrosine, Tryptophan, and Phenylalanine Metabolism in an organism or community that the file does not name
Subsystem of AA5 (Toepfer-Lab/C7-maize-syncom), a genome-scale metabolic model of an organism or community that the file does not name. It holds 23 reactions and 25 genes.
The model file names no subsystems; reactions are grouped by the subsystem or pathway that their identifiers have in BiGG, VMH, KEGG or MetaCyc, so a group may be only a fragment of its pathway.

reaction | equation | compartment | EC | gene rule | PMID
3-deoxy-D-arabino-heptulosonate 7-phosphate synthetase | D-Erythrose 4-phosphate + H2O + Phosphoenolpyruvate → 2-Dehydro-3-deoxy-D-arabino-heptonate 7-phosphate + Phosphate | cytosol | 2.5.1.54 | WP_079241383.1 | -
3-dehydroquinate synthase | 2-Dehydro-3-deoxy-D-arabino-heptonate 7-phosphate → 3-Dehydroquinate + Phosphate | cytosol | 4.2.3.4 | WP_079241625.1 or WP_079242076.1 or WP_079243848.1 | -
3-dehydroquinate dehydratase, irreversible | 3-Dehydroquinate → 3-Dehydroshikimate + H2O | cytosol | 4.2.1.10 | WP_079240181.1 or WP_079240342.1 | -
Shikimate dehydrogenase | 3-Dehydroshikimate + H+ + NADPH ⇌ NADP+ + Shikimate | cytosol | 1.1.1.25, 1.1.1.282 | WP_079240455.1 | -
Shikimate kinase | ATP + Shikimate → ADP + H+ + Shikimate 5-phosphate | cytosol | 2.7.1.71 | WP_079243848.1 | -
3-phosphoshikimate 1-carboxyvinyltransferase | Phosphoenolpyruvate + Shikimate 5-phosphate ⇌ 5-O-(1-Carboxyvinyl)-3-phosphoshikimate + Phosphate | cytosol | 2.5.1.19 | WP_079243394.1 | -
Chorismate synthase | 5-O-(1-Carboxyvinyl)-3-phosphoshikimate → Chorismate + Phosphate | cytosol | 4.2.3.5 | WP_079243119.1 | -
Anthranilate synthase | Chorismate + L-Glutamine → Anthranilate + L-Glutamate + H+ + Pyruvate | cytosol | 4.1.3.27 | WP_079241105.1 or WP_079241106.1 or (WP_079241105.1 and WP_079241106.1) | -
Anthranilate phosphoribosyltransferase | Anthranilate + 5-Phospho-alpha-D-ribose 1-diphosphate → Diphosphate + N-(5-Phospho-D-ribosyl)anthranilate | cytosol | 2.4.2.18 | WP_079241105.1 or WP_079241106.1 or WP_079243880.1 | -
Phosphoribosylanthranilate isomerase (irreversible) | N-(5-Phospho-D-ribosyl)anthranilate → 1-(2-Carboxyphenylamino)-1-deoxy-D-ribulose 5-phosphate | cytosol | 5.3.1.24 | WP_079241103.1 | -
Indole-3-glycerol-phosphate synthase | 1-(2-Carboxyphenylamino)-1-deoxy-D-ribulose 5-phosphate + H+ → C'-(3-Indolyl)-glycerol 3-phosphate + CO2 + H2O | cytosol | 4.1.1.48 | WP_079241104.1 | -
Tryptophan synthase (indoleglycerol phosphate) | C'-(3-Indolyl)-glycerol 3-phosphate + L-Serine → Glyceraldehyde 3-phosphate + H2O + L-Tryptophan | cytosol | 4.2.1.20 | WP_079241099.1 or WP_079241100.1 or (WP_079241099.1 and WP_079241100.1) | -
Tryptophanase (L-tryptophan) | H2O + L-Tryptophan ⇌ Indole + Ammonium + Pyruvate | cytosol | 4.1.99.1 | WP_034692767.1 | -
Tryptophan synthase (indole) | Indole + L-Serine → H2O + L-Tryptophan | cytosol | 4.2.1.122, 4.2.1.20 | WP_079241100.1 | -
Tryptophan synthase (indoleglycerol phosphate) | C'-(3-Indolyl)-glycerol 3-phosphate → Glyceraldehyde 3-phosphate + Indole | cytosol | 4.1.2.8, 4.2.1.20 | WP_079241100.1 | -
Phenylalanine transaminase | 2-Oxoglutarate + L-Phenylalanine ⇌ L-Glutamate + Phenylpyruvate | cytosol | 2.6.1.1, 2.6.1.5, 2.6.1.57, 2.6.1.9 | WP_034694997.1 or WP_079240965.1 or WP_079241406.1 or WP_079241828.1 or WP_079241973.1 | -
Tyrosine transaminase | 2-Oxoglutarate + L-Tyrosine ⇌ 3-(4-Hydroxyphenyl)pyruvate + L-Glutamate | cytosol | 2.6.1.1, 2.6.1.5, 2.6.1.57, 2.6.1.9 | WP_034694997.1 or WP_079240965.1 or WP_079241406.1 or WP_079241828.1 or WP_079241973.1 | -
Tyrosine transaminase  irreversible | 3-(4-Hydroxyphenyl)pyruvate + L-Glutamate → 2-Oxoglutarate + L-Tyrosine | cytosol | 2.6.1.1, 2.6.1.5, 2.6.1.57, 2.6.1.9 | WP_079241406.1 | -
Chorismate mutase | Chorismate → Prephenate | cytosol | 5.4.99.5 | WP_079241383.1 | -
Prephenate dehydrogenase | NAD+ + Prephenate → 3-(4-Hydroxyphenyl)pyruvate + CO2 + NADH | cytosol | 1.3.1.12 | WP_079240944.1 | -
Prephenate dehydratase | H+ + Prephenate → CO2 + H2O + Phenylpyruvate | cytosol | 4.2.1.51, 4.2.1.91 | WP_079241140.1 | -
Indole 3 pyruvate decarboxylase | H+ + Indolepyruvate ⇌ CO2 + Indole 3 acetaldehyde | cytosol | 4.1.1.43, 4.1.1.74 | - | -
Aldehyde dehydrogenase  indole 3 acetaldehyde  NADP | H2O + Indole 3 acetaldehyde + NADP+ → 2 H+ + Indole 3 acetate + NADPH | cytosol | 1.2.1.5 | WP_079242775.1 | -

Genes: WP_079242775.1, WP_079241105.1, WP_079241106.1, WP_079243880.1, WP_079241383.1, WP_079243119.1, WP_079241625.1, WP_079242076.1, WP_079243848.1, WP_079240181.1, WP_079240342.1, WP_079241104.1, WP_034694997.1, WP_079240965.1, WP_079241406.1, WP_079241828.1, WP_079241973.1, WP_079240944.1, WP_079241140.1, WP_079241103.1, WP_079243394.1, WP_079240455.1, WP_034692767.1, WP_079241099.1, WP_079241100.1